Path2Models BMID000000141491: Selenocompound metabolism
Organism: Herminiimonas arsenicoxydans
10 reactions and 17 genes.
The model assigns no subsystems; reactions are grouped by the KEGG pathway of their KEGG reaction, so a group may be only a fragment of its pathway. Arrows are two-way because the pipeline did not curate directions.

1. Hydrogen selenide:NADP+ oxidoreductase (MNXR15372_i), EC 1.8.1.2, 1.8.1.9
   2 H(+) + 3 H2O + 3 NADP(+) + hydrogen selenide <=> 5 H(+) + selenous acid + 3 NADPH  (intracellular)
   Genes: HEAR1017

2. selenite:reduced acceptor oxidoreductase (MNXR57135_i), EC 1.97.1.9
   selenic acid + AH2 <=> selenous acid + H2O + an oxidized electron acceptor  (intracellular)
   Genes: MetaCyc_GJCA_1596_MONOMER or MetaCyc_GJCA_3232_MONOMER

3. R09367 (MNXR61124_i)
   H(+) + selenous acid + 4 glutathione <=> glutathione disulfide(2-) + 3 H2O + selenodiglutathione(2-)  (intracellular)

4. ATP:selenide, water phosphotransferase (MNXR4805_i), EC 2.7.9.3
   H2O + ATP + hydrogen selenide <=> H(+) + selenophosphate + AMP + phosphate  (intracellular)
   Genes: HEAR0828 or MetaCyc_GJCA_790_MONOMER

5. selenophosphate:L-seryl-tRNASec selenium transferase (MNXR55909_i), EC 2.9.1.1
   H(+) + phosphate + L-selenocysteinyl-tRNA(Sec) <=> selenophosphate + L-seryl-tRNA(Sec)  (intracellular)

6. ATP:selenate adenylyltransferase (MNXR55908_i), EC 2.7.7.4
   2 H(+) + selenic acid + ATP <=> 2 H(+) + diphosphate(3-) + adenosine 5'-phosphoselenate  (intracellular)
   Genes: HEAR2395 or HEAR2396 or MetaCyc_GJCA_1989_MONOMER or MetaCyc_GJCA_2307_MONOMER or MetaCyc_GJCA_2308_MONOMER or MetaCyc_GJCA_2345_MONOMER

7. Selenomethionine:tRNAMet ligase (AMP-forming) (MNXR59708_i), EC 6.1.1.10
   diphosphate(3-) + AMP + Sem-tRNA(Met) <=> L-selenomethionine + ATP + tRNA(Met)  (intracellular)
   Genes: HEAR0980

8. 5-methyltetrahydropteroyltri-L-glutamate:L-selenohomocysteine Se-methyltransferase (MNXR61122_i), EC 2.1.1.13, 2.1.1.14
   5 H(+) + L-selenomethionine + tetrahydropteroyltri-L-glutamate(4-) <=> 5 H(+) + selenohomocysteine + 5-methyltetrahydropteroyltri-L-glutamate(4-)  (intracellular)
   Genes: HEAR0124 or HEAR2136 or MetaCyc_GJCA_2055_MONOMER

9. Selenocystathionine L-homocysteine-lyase (deaminating) (MNXR15847_i), EC 4.4.1.8
   2 H(+) + NH4(+) + pyruvate + selenohomocysteine <=> 2 H(+) + L-selenocystathionine + H2O  (intracellular)
   Genes: HEAR1919 or MetaCyc_GJCA_1850_MONOMER

10. methaneselenol:NADP+ oxidoreductase (MNXR61128_i), EC 1.8.1.9
   2 H2O + 2 NADP(+) + methylselenol <=> 2 H(+) + Methylselenic acid + 2 NADPH  (intracellular)
   Genes: HEAR1017